Metabolic pathways - Rhodovastum atsumiense (part 3 of 10)
KEGG pathway rap01100
Organism: Rhodovastum atsumiense (Prokaryotes > Bacteria > Alphaproteobacteria > Rhodovastum)
Projected from a reference pathway through KEGG orthologs, so not all of it need apply to this organism.

Trehalose biosynthesis, D-glucose-1P => trehalose (module M00565, complete in this genome)
(4) Starch <=> Maltodextrin. Starch + n H2O <=> (n+1) Maltodextrin (R11261, EC 3.2.1.68). Catalysed by isoamylase: glgX (RHOA_0127), glgX (RHOA_1732), glgX (RHOA_3730), glgX (RHOA_5470).
(5) Maltodextrin <=> 1-alpha-D-[(1->4)-alpha-D-Glucosyl](n-1)-alpha-D-glucopyranoside (R01824, EC 5.4.99.15). Catalysed by (1->4)-alpha-D-glucan 1-alpha-D-glucosylmutase: RHOA_0137.
(6) 1-alpha-D-[(1->4)-alpha-D-Glucosyl](n-1)-alpha-D-glucopyranoside <=> alpha,alpha-Trehalose. 1-alpha-D-[(1->4)-alpha-D-Glucosyl](n-1)-alpha-D-glucopyranoside + H2O <=> alpha,alpha-Trehalose + Maltodextrin (R11256, EC 3.2.1.141). Catalysed by maltooligosyltrehalose trehalohydrolase: treZ (RHOA_6192).

Pyrimidine deoxyribonucleotide biosynthesis, UDP => dTTP (module M00938, complete in this genome)
(1) UDP <=> dUDP. Reaction R02018 (nrdZ, RHOA_3512, nrdB), as in step 7 of module M00053.
(2) dUDP <=> dUTP. Reaction R02331 (ndk), as in step 8 of module M00053.
(3) dUTP <=> dUMP. dUTP + H2O <=> dUMP + Diphosphate (R02100, EC 3.6.1.23). Catalysed by dUTP diphosphatase: dut (RHOA_1590), dut (RHOA_PE0092).
(4) dUMP <=> dTMP. 5,10-Methylenetetrahydrofolate + dUMP + NADPH + H+ <=> Tetrahydrofolate + dTMP + NADP+ (R06613, EC 2.1.1.148). Catalysed by thymidylate synthase (FAD): thyX (RHOA_0862).
(5) dTMP <=> dTDP. ATP + dTMP <=> ADP + dTDP (R02094, EC 2.7.4.9). Catalysed by dTMP kinase: tmk (RHOA_5560).
(6) dTDP <=> dTTP. ATP + dTDP <=> ADP + dTTP (R02093, EC 2.7.4.6). Catalysed by nucleoside-diphosphate kinase: ndk.

Adenine ribonucleotide degradation, AMP => Urate (module M00958, complete in this genome)
(1) AMP <=> IMP. Reaction R00181. No gene is listed for this step.
(2) IMP <=> Inosine. IMP + H2O <=> Inosine + Orthophosphate (R01126, EC 3.1.3.5). Catalysed by 5'-nucleotidase: RHOA_2132; 5'/3'-nucleotidase: surE (RHOA_2664).
(3) From the substrate of step 1: AMP <=> Adenosine. AMP + H2O <=> Adenosine + Orthophosphate (R00183, EC 3.1.3.5). Catalysed by 5'-nucleotidase: RHOA_2132; 5'/3'-nucleotidase: surE.
(4) Adenosine <=> Inosine. Adenosine + H2O <=> Inosine + Ammonia (R01560, EC 3.5.4.4). Catalysed by purine-nucleoside/S-methyl-5'-thioadenosine phosphorylase / adenosine deaminase: RHOA_1576.
(5) Inosine <=> Hypoxanthine. Inosine + Orthophosphate <=> Hypoxanthine + alpha-D-Ribose 1-phosphate (R01863, EC 2.4.2.1). Catalysed by purine-nucleoside/S-methyl-5'-thioadenosine phosphorylase / adenosine deaminase: RHOA_1576.
(6) Hypoxanthine <=> Xanthine. Hypoxanthine + NAD+ + H2O <=> Xanthine + NADH + H+ (R01768, EC 1.17.1.4). Catalysed by xanthine dehydrogenase YagR molybdenum-binding subunit: paoC (RHOA_4171); xanthine dehydrogenase YagS FAD-binding subunit: paoB (RHOA_4172); xanthine dehydrogenase YagT iron-sulfur-binding subunit: RHOA_4173.
(7) Xanthine <=> Urate. Xanthine + NAD+ + H2O <=> Urate + NADH + H+ (R02103, EC 1.17.1.4). Catalysed by xanthine dehydrogenase YagR molybdenum-binding subunit: paoC; xanthine dehydrogenase YagS FAD-binding subunit: paoB; xanthine dehydrogenase YagT iron-sulfur-binding subunit: RHOA_4173.

Spirilloxanthin biosynthesis, bacteria, lycopene => spirilloxanthin (module M01039, complete in this genome)
(1) Lycopene <=> 1-Hydroxy-1,2-dihydrolycopene. Lycopene + H2O <=> 1-Hydroxy-1,2-dihydrolycopene (R07519, EC 4.2.1.131). Catalysed by carotenoid 1,2-hydratase: RHOA_2423.
(2) 1-Hydroxy-1,2-dihydrolycopene <=> 3,4-Dehydrorhodopin. 1-Hydroxy-1,2-dihydrolycopene + Acceptor <=> 3,4-Dehydrorhodopin + Reduced acceptor (R07520, EC 1.3.99.27). Catalysed by 1-hydroxycarotenoid 3,4-desaturase: crtD (RHOA_2424).
(3) 3,4-Dehydrorhodopin <=> Anhydrorhodovibrin. 3,4-Dehydrorhodopin + S-Adenosyl-L-methionine <=> Anhydrorhodovibrin + S-Adenosyl-L-homocysteine (R07521, EC 2.1.1.210). Catalysed by demethylspheroidene O-methyltransferase: crtF (RHOA_2426).
(4) Anhydrorhodovibrin <=> Rhodovibrin. Anhydrorhodovibrin + H2O <=> Rhodovibrin (R07522, EC 4.2.1.131). Catalysed by carotenoid 1,2-hydratase: RHOA_2423.
(5) Rhodovibrin <=> Hydroxyspirilloxanthin (R07523, EC 1.3.99.27). Catalysed by 1-hydroxycarotenoid 3,4-desaturase: crtD.
(6) Hydroxyspirilloxanthin <=> Spirilloxanthin. Hydroxyspirilloxanthin + S-Adenosyl-L-methionine <=> Spirilloxanthin + S-Adenosyl-L-homocysteine (R07524, EC 2.1.1.210). Catalysed by demethylspheroidene O-methyltransferase: crtF.

Guanine ribonucleotide biosynthesis, IMP => GDP,GTP (module M00050, complete in this genome)
(1) IMP <=> Xanthosine 5'-phosphate. IMP + NAD+ + H2O <=> Xanthosine 5'-phosphate + NADH + H+ (R01130, EC 1.1.1.205). Catalysed by IMP dehydrogenase: guaB (RHOA_1256).
(2) Xanthosine 5'-phosphate <=> GMP. ATP + Xanthosine 5'-phosphate + Ammonia <=> AMP + Diphosphate + GMP (R01230, EC 6.3.5.2). Catalysed by GMP synthase (glutamine-hydrolysing): guaA (RHOA_1260). Alternatively: ATP + Xanthosine 5'-phosphate + L-Glutamine + H2O <=> AMP + Diphosphate + GMP + L-Glutamate (R01231, EC 6.3.5.2). Catalysed by GMP synthase (glutamine-hydrolysing): guaA.
(3) GMP <=> GDP. ATP + GMP <=> ADP + GDP (R00332, EC 2.7.4.8). Catalysed by guanylate kinase: gmk (RHOA_2957).
(4) GDP <=> GTP. ATP + GDP <=> ADP + GTP (R00330, EC 2.7.4.6). Catalysed by nucleoside-diphosphate kinase: ndk.

Pyrimidine ribonucleotide biosynthesis, UMP => UDP/UTP,CDP/CTP (module M00052, complete in this genome)
(1) UMP <=> UDP. ATP + UMP <=> ADP + UDP (R00158, EC 2.7.4.22). Catalysed by uridylate kinase: pyrH (RHOA_0428).
(2) UDP <=> UTP. ATP + UDP <=> ADP + UTP (R00156, EC 2.7.4.6). Catalysed by nucleoside-diphosphate kinase: ndk.
(3) UTP <=> CTP. ATP + UTP + Ammonia <=> ADP + Orthophosphate + CTP (R00571, EC 6.3.4.2). Catalysed by CTP synthase: pyrG (RHOA_1194). Alternatively: ATP + UTP + L-Glutamine + H2O <=> ADP + Orthophosphate + CTP + L-Glutamate (R00573, EC 6.3.4.2). Catalysed by CTP synthase: pyrG.
(4) CTP <=> CDP. ATP + CDP <=> ADP + CTP (R00570, EC 2.7.4.6). Catalysed by nucleoside-diphosphate kinase: ndk.

Glucuronate degradation, glucuronate => pyruvate + glyceraldehyde-3P (module M00061, complete in this genome)
(1) D-Glucuronate <=> D-Fructuronate (R01482, EC 5.3.1.12). Catalysed by glucuronate isomerase: uxaC (RHOA_0772).
(2) D-Fructuronate <=> D-Mannonate. D-Mannonate + NAD+ <=> D-Fructuronate + NADH + H+ (R02454, EC 1.1.1.57). Catalysed by fructuronate reductase: uxuB (RHOA_4591).
(3) D-Mannonate <=> 2-Dehydro-3-deoxy-D-gluconate. D-Mannonate <=> 2-Dehydro-3-deoxy-D-gluconate + H2O (R05606, EC 4.2.1.8). Catalysed by mannonate dehydratase: uxuA (RHOA_4590).
(4) 2-Dehydro-3-deoxy-D-gluconate <=> 2-Dehydro-3-deoxy-6-phospho-D-gluconate. ATP + 2-Dehydro-3-deoxy-D-gluconate <=> ADP + 2-Dehydro-3-deoxy-6-phospho-D-gluconate (R01541, EC 2.7.1.45). Catalysed by 2-dehydro-3-deoxygluconokinase: kdgK (RHOA_0782), kdgK (RHOA_5322), kdgK (RHOA_6066).
(5) 2-Dehydro-3-deoxy-6-phospho-D-gluconate <=> Pyruvate + D-Glyceraldehyde 3-phosphate. 2-Dehydro-3-deoxy-6-phospho-D-gluconate <=> D-Glyceraldehyde 3-phosphate + Pyruvate (R05605, EC 4.1.2.14). Catalysed by 2-dehydro-3-deoxyphosphogluconate aldolase / (4S)-4-hydroxy-2-oxoglutarate aldolase: RHOA_5296, eda (RHOA_6065).

NAD biosynthesis, aspartate => quinolinate => NAD (module M00115, complete in this genome)
(1) L-Aspartate <=> Iminoaspartate. L-Aspartate + Oxygen <=> Iminoaspartate + Hydrogen peroxide (R00481, EC 1.4.3.16). Catalysed by L-aspartate oxidase: nadB (RHOA_PA0174).
(2) Iminoaspartate <=> Quinolinate. Quinolinate + 2 H2O + Orthophosphate <=> Iminoaspartate + Glycerone phosphate (R04292, EC 2.5.1.72). Catalysed by quinolinate synthase: nadA (RHOA_PA0173).
(3) Quinolinate <=> Nicotinate D-ribonucleotide. Nicotinate D-ribonucleotide + Diphosphate + CO2 <=> Quinolinate + 5-Phospho-alpha-D-ribose 1-diphosphate (R03348, EC 2.4.2.19). Catalysed by nicotinate-nucleotide pyrophosphorylase (carboxylating): nadC (RHOA_PA0175).
(4) Nicotinate D-ribonucleotide <=> Deamino-NAD+. ATP + Nicotinate D-ribonucleotide <=> Diphosphate + Deamino-NAD+ (R03005, EC 2.7.7.18). Catalysed by nicotinate-nucleotide adenylyltransferase: RHOA_6099.
(5) Deamino-NAD+ <=> NAD+. ATP + Deamino-NAD+ + L-Glutamine + H2O <=> AMP + Diphosphate + NAD+ + L-Glutamate (R00257, EC 6.3.5.1). Catalysed by NAD+ synthase (glutamine-hydrolysing): nadE (RHOA_0122).

Pantothenate biosynthesis, valine/L-aspartate => pantothenate (module M00119, complete in this genome)
(1) L-Valine <=> 3-Methyl-2-oxobutanoic acid. Reaction R01214 (RHOA_0023, ilvE), as in step 5 of module M00019.
(2) 3-Methyl-2-oxobutanoic acid <=> 2-Dehydropantoate. 5,10-Methylenetetrahydrofolate + 3-Methyl-2-oxobutanoic acid + H2O <=> Tetrahydrofolate + 2-Dehydropantoate (R01226, EC 2.1.2.11). Catalysed by 3-methyl-2-oxobutanoate hydroxymethyltransferase: panB (RHOA_PA0177).
(3) 2-Dehydropantoate <=> (R)-Pantoate. (R)-Pantoate + NADP+ <=> 2-Dehydropantoate + NADPH + H+ (R02472, EC 1.1.1.169). Catalysed by 2-dehydropantoate 2-reductase: RHOA_0733, RHOA_1525, RHOA_4278, RHOA_5614.
(4) New starting compound: L-Aspartate <=> beta-Alanine. L-Aspartate <=> beta-Alanine + CO2 (R00489, EC 4.1.1.11). Catalysed by aspartate 1-decarboxylase: panD (RHOA_6042).
(5) (R)-Pantoate + beta-Alanine <=> Pantothenate. ATP + (R)-Pantoate + beta-Alanine <=> AMP + Diphosphate + Pantothenate (R02473, EC 6.3.2.1). Catalysed by pantoate--beta-alanine ligase: panC (RHOA_PA0176).

Coenzyme A biosynthesis, pantothenate => CoA (module M00120, complete in this genome)
(1) Pantothenate <=> D-4'-Phosphopantothenate. ATP + Pantothenate <=> ADP + D-4'-Phosphopantothenate (R03018, EC 2.7.1.33). Catalysed by type III pantothenate kinase: coaX (RHOA_6018).
(2) D-4'-Phosphopantothenate <=> (R)-4'-Phosphopantothenoyl-L-cysteine. CTP + D-4'-Phosphopantothenate + L-Cysteine <=> CMP + Diphosphate + (R)-4'-Phosphopantothenoyl-L-cysteine (R04231, EC 6.3.2.5). Catalysed by phosphopantothenoylcysteine decarboxylase / phosphopantothenate---cysteine ligase: dfp (RHOA_1904).
(3) (R)-4'-Phosphopantothenoyl-L-cysteine <=> Pantetheine 4'-phosphate. (R)-4'-Phosphopantothenoyl-L-cysteine <=> Pantetheine 4'-phosphate + CO2 (R03269, EC 4.1.1.36). Catalysed by phosphopantothenoylcysteine decarboxylase / phosphopantothenate---cysteine ligase: dfp.
(4) Pantetheine 4'-phosphate <=> Dephospho-CoA. ATP + Pantetheine 4'-phosphate <=> Diphosphate + Dephospho-CoA (R03035, EC 2.7.7.3). Catalysed by pantetheine-phosphate adenylyltransferase: coaD (RHOA_5061).
(5) Dephospho-CoA <=> CoA. ATP + Dephospho-CoA <=> ADP + CoA (R00130, EC 2.7.1.24). Catalysed by dephospho-CoA kinase: coaE (RHOA_1992).

Assimilatory sulfate reduction, sulfate => H2S (module M00176, complete in this genome)
(1) Sulfate <=> Adenylyl sulfate. ATP + Sulfate <=> Diphosphate + Adenylyl sulfate (R00529, EC 2.7.7.4). Catalysed by bifunctional enzyme CysN/CysC: RHOA_4194, nodQ (RHOA_5597); sulfate adenylyltransferase subunit 2: cysD (RHOA_4195), cysD (RHOA_5598).
(2) Adenylyl sulfate <=> 3'-Phosphoadenylyl sulfate. ATP + Adenylyl sulfate <=> ADP + 3'-Phosphoadenylyl sulfate (R00509, EC 2.7.1.25). Catalysed by bifunctional enzyme CysN/CysC: RHOA_4194, nodQ.
(3) 3'-Phosphoadenylyl sulfate <=> Sulfite. Thioredoxin + 3'-Phosphoadenylyl sulfate <=> Thioredoxin disulfide + Sulfite + Adenosine 3',5'-bisphosphate (R02021, EC 1.8.4.8). Catalysed by phosphoadenosine phosphosulfate reductase: cysH (RHOA_4196), cysH (RHOA_5599).
(4) Sulfite <=> Hydrogen sulfide. Hydrogen sulfide + 3 NADP+ + 3 H2O <=> Sulfite + 3 NADPH + 3 H+ (R00858, EC 1.8.1.2). Catalysed by sulfite reductase (NADPH) flavoprotein alpha-component: RHOA_3804. Alternatively: Hydrogen sulfide + 6 Oxidized ferredoxin + 3 H2O <=> Sulfite + 6 Reduced ferredoxin + 6 H+ (R00859, EC 1.8.7.1). Catalysed by sulfite reductase (ferredoxin): cysI (RHOA_5510).

Galactonate degradation, De Ley-Doudoroff pathway, galactonate => glycerate-3P (module M00552, complete in this genome)
(1) D-Galactonate <=> 2-Dehydro-3-deoxy-D-galactonate. D-Galactonate <=> 2-Dehydro-3-deoxy-D-galactonate + H2O (R03033, EC 4.2.1.6). Catalysed by galactonate dehydratase: dgoD (RHOA_4240).
(2) 2-Dehydro-3-deoxy-D-galactonate <=> 2-Dehydro-3-deoxy-6-phospho-D-galactonate. ATP + 2-Dehydro-3-deoxy-D-galactonate <=> ADP + 2-Dehydro-3-deoxy-6-phospho-D-galactonate (R03387, EC 2.7.1.58). Catalysed by 2-dehydro-3-deoxygalactonokinase: dgoK (RHOA_4238).
(3) 2-Dehydro-3-deoxy-6-phospho-D-galactonate <=> D-Glyceraldehyde 3-phosphate. 2-Dehydro-3-deoxy-6-phospho-D-galactonate <=> Pyruvate + D-Glyceraldehyde 3-phosphate (R01064, EC 4.1.2.21). Catalysed by 2-dehydro-3-deoxyphosphogalactonate aldolase: dgoA (RHOA_4239).
(4) D-Glyceraldehyde 3-phosphate <=> 3-Phospho-D-glyceroyl phosphate. Reaction R01061 (gapA, gap), as in step 5 of module M00003.
(5) 3-Phospho-D-glyceroyl phosphate <=> 3-Phospho-D-glycerate. Reaction R01512 (pgk), as in step 4 of module M00003.

Galacturonate degradation, bacteria, galacturonate => pyruvate + glyceraldehyde-3P (module M00631, complete in this genome)
(1) D-Galacturonate <=> D-Tagaturonate (R01983, EC 5.3.1.12). Catalysed by glucuronate isomerase: uxaC.
(2) D-Tagaturonate <=> D-Altronate. D-Altronate + NAD+ <=> D-Tagaturonate + NADH + H+ (R02555, EC 1.1.1.58). Catalysed by tagaturonate reductase: uxaB (RHOA_0778), uxaB (RHOA_2635).
(3) D-Altronate <=> 2-Dehydro-3-deoxy-D-gluconate. D-Altronate <=> 2-Dehydro-3-deoxy-D-gluconate + H2O (R01540, EC 4.2.1.7). Catalysed by altronate hydrolase: uxaA (RHOA_2634).
(4) 2-Dehydro-3-deoxy-D-gluconate <=> 2-Dehydro-3-deoxy-6-phospho-D-gluconate. Reaction R01541 (kdgK), as in step 4 of module M00061.
(5) 2-Dehydro-3-deoxy-6-phospho-D-gluconate <=> Pyruvate + D-Glyceraldehyde 3-phosphate. Reaction R05605 (RHOA_5296, eda), as in step 5 of module M00061.

Molybdenum cofactor biosynthesis, GTP => molybdenum cofactor (module M00880, complete in this genome)
(1) GTP <=> (8S)-3',8-Cyclo-7,8-dihydroguanosine 5'-triphosphate. GTP + S-Adenosyl-L-methionine + Reduced acceptor <=> (8S)-3',8-Cyclo-7,8-dihydroguanosine 5'-triphosphate + 5'-Deoxyadenosine + L-Methionine + Acceptor (R09394, EC 4.1.99.22). Catalysed by GTP 3',8-cyclase: moaA (RHOA_5265), moaA (RHOA_PA0131).
(2) (8S)-3',8-Cyclo-7,8-dihydroguanosine 5'-triphosphate <=> Precursor Z. (8S)-3',8-Cyclo-7,8-dihydroguanosine 5'-triphosphate + H2O <=> Precursor Z + Diphosphate (R11372, EC 4.6.1.17). Catalysed by cyclic pyranopterin monophosphate synthase: moaC (RHOA_1204).
(3) Precursor Z <=> Molybdopterin. Precursor Z + 2 Thiocarboxy-[sulfur-carrier protein] <=> Molybdopterin + 2 Sulfur-carrier protein (R09395, EC 2.8.1.12). Catalysed by molybdopterin synthase catalytic subunit: moaE (RHOA_1563).
(4) Molybdopterin <=> Adenylated molybdopterin. ATP + Molybdopterin <=> Diphosphate + Adenylated molybdopterin (R09726, EC 2.7.7.75). Catalysed by molybdopterin adenylyltransferase: mog (RHOA_2715).
(5) Adenylated molybdopterin <=> Molybdoenzyme molybdenum cofactor. Adenylated molybdopterin + Molybdate <=> Molybdoenzyme molybdenum cofactor + AMP + H2O (R09735, EC 2.10.1.1). Catalysed by molybdopterin molybdotransferase: RHOA_1205, RHOA_PA0156.

Adenine ribonucleotide biosynthesis, IMP => ADP,ATP (module M00049, complete in this genome)
(1) IMP <=> N6-(1,2-Dicarboxyethyl)-AMP. GTP + IMP + L-Aspartate <=> GDP + Orthophosphate + N6-(1,2-Dicarboxyethyl)-AMP (R01135, EC 6.3.4.4). Catalysed by adenylosuccinate synthase: purA (RHOA_1077).
(2) N6-(1,2-Dicarboxyethyl)-AMP <=> AMP. N6-(1,2-Dicarboxyethyl)-AMP <=> Fumarate + AMP (R01083, EC 4.3.2.2). Catalysed by adenylosuccinate lyase: purB.
(3) AMP <=> ADP. ATP + AMP <=> 2 ADP (R00127, EC 2.7.4.3). Catalysed by adenylate kinase: adk (RHOA_3062).
(4) ADP <=> ATP. ATP + NDP <=> ADP + Nucleoside triphosphate (R00331, EC 2.7.4.6). Catalysed by nucleoside-diphosphate kinase: ndk.

C1-unit interconversion, prokaryotes (module M00140, complete in this genome)
(1) Tetrahydrofolate <=> 5,10-Methylenetetrahydrofolate. 5,10-Methylenetetrahydrofolate + Glycine + H2O <=> Tetrahydrofolate + L-Serine (R00945, EC 2.1.2.1). Catalysed by glycine hydroxymethyltransferase: glyA (RHOA_0376), glyA (RHOA_0731).
(2) 5,10-Methylenetetrahydrofolate <=> 5,10-Methenyltetrahydrofolate. 5,10-Methylenetetrahydrofolate + NADP+ <=> 5,10-Methenyltetrahydrofolate + NADPH (R01220, EC 1.5.1.5). Catalysed by methylenetetrahydrofolate dehydrogenase (NADP+) / methenyltetrahydrofolate cyclohydrolase: folD (RHOA_1832).
(3) 5,10-Methenyltetrahydrofolate <=> 10-Formyltetrahydrofolate. 5,10-Methenyltetrahydrofolate + H2O <=> 10-Formyltetrahydrofolate + H+ (R01655, EC 3.5.4.9). Catalysed by methylenetetrahydrofolate dehydrogenase (NADP+) / methenyltetrahydrofolate cyclohydrolase: folD.
(4) 10-Formyltetrahydrofolate <=> Tetrahydrofolate. Tetrahydrofolate + Formate + ATP <=> ADP + Orthophosphate + 10-Formyltetrahydrofolate (R00943, EC 6.3.4.3). Catalysed by formate--tetrahydrofolate ligase: fhs (RHOA_1798).

Glycine cleavage system (module M00621, complete in this genome)
(1) Glycine + Lipoylprotein <=> [Protein]-S8-aminomethyldihydrolipoyllysine + CO2 (R03425, EC 1.4.4.2). Catalysed by glycine cleavage system P protein (glycine dehydrogenase): gcvP (RHOA_1011).
(2) [Protein]-S8-aminomethyldihydrolipoyllysine + Tetrahydrofolate <=> Dihydrolipoylprotein + 5,10-Methylenetetrahydrofolate + Ammonia (R04125, EC 2.1.2.10). Catalysed by glycine cleavage system T protein (aminomethyltransferase): RHOA_1009.
(3) Dihydrolipoylprotein <=> Lipoylprotein. Dihydrolipoylprotein + NAD+ <=> Lipoylprotein + NADH + H+ (R03815, EC 1.8.1.4). Catalysed by dihydrolipoyl dehydrogenase: lpdA, lpd.
(4) From the substrate of step 2: Glycine + Tetrahydrofolate <=> Ammonia + 5,10-Methylenetetrahydrofolate. Glycine + Tetrahydrofolate + NAD+ <=> 5,10-Methylenetetrahydrofolate + Ammonia + CO2 + NADH + H+ (R01221, EC 1.4.1.27). Catalysed by glycine cleavage system P protein (glycine dehydrogenase): gcvP; dihydrolipoyl dehydrogenase: lpdA, lpd; glycine cleavage system T protein (aminomethyltransferase): RHOA_1009; glycine cleavage system H protein: gcvH (RHOA_1010).

Leucine biosynthesis, 2-oxoisovalerate => 2-oxoisocaproate (module M00432, complete in this genome)
(1) 3-Methyl-2-oxobutanoic acid + Acetyl-CoA <=> alpha-Isopropylmalate. alpha-Isopropylmalate + CoA <=> Acetyl-CoA + 3-Methyl-2-oxobutanoic acid + H2O (R01213, EC 2.3.3.13). Catalysed by 2-isopropylmalate synthase: leuA (RHOA_1476), leuA (RHOA_3673), cimA (RHOA_3715).
(2) alpha-Isopropylmalate => (2R,3S)-3-Isopropylmalate. alpha-Isopropylmalate <=> 2-Isopropylmaleate + H2O (R03968, EC 4.2.1.33). Catalysed by 3-isopropylmalate/(R)-2-methylmalate dehydratase large subunit: leuC (RHOA_0155), leuC (RHOA_4961); 3-isopropylmalate/(R)-2-methylmalate dehydratase small subunit: leuD (RHOA_0156), leuD (RHOA_4962). Then: (2R,3S)-3-Isopropylmalate <=> 2-Isopropylmaleate + H2O (R04001, EC 4.2.1.33). Catalysed by 3-isopropylmalate/(R)-2-methylmalate dehydratase large subunit: leuC; 3-isopropylmalate/(R)-2-methylmalate dehydratase small subunit: leuD.
(3) (2R,3S)-3-Isopropylmalate <=> 4-Methyl-2-oxopentanoate. (2R,3S)-3-Isopropylmalate + NAD+ <=> (2S)-2-Isopropyl-3-oxosuccinate + NADH + H+ (R04426, EC 1.1.1.85). Catalysed by 3-isopropylmalate dehydrogenase: leuB (RHOA_4963). Then: 4-Methyl-2-oxopentanoate + CO2 <=> (2S)-2-Isopropyl-3-oxosuccinate (R01652). Non-enzymatic.

Fatty acid biosynthesis, initiation (module M00082, complete in this genome)
(1) Acetyl-CoA <=> Malonyl-CoA. ATP + Acetyl-CoA + HCO3- <=> ADP + Orthophosphate + Malonyl-CoA (R00742, EC 6.4.1.2). Catalysed by acetyl-CoA carboxylase, biotin carboxylase subunit: accC (RHOA_1746); acetyl-CoA carboxylase carboxyl transferase subunit alpha: accA (RHOA_5402); acetyl-CoA carboxylase carboxyl transferase subunit beta: accD (RHOA_2914); acetyl-CoA carboxylase biotin carboxyl carrier protein: accB (RHOA_1747).
(2) Malonyl-CoA <=> Malonyl-[acyl-carrier protein]. Malonyl-CoA + Acyl-carrier protein <=> CoA + Malonyl-[acyl-carrier protein] (R01626, EC 2.3.1.39). Catalysed by [acyl-carrier-protein] S-malonyltransferase: fabD (RHOA_2950).
(3) From the substrate of step 1: Acetyl-CoA <=> Acetyl-[acyl-carrier protein]. Reaction R01624. No gene is listed for this step.
(4) Acetyl-[acyl-carrier protein] + Malonyl-[acyl-carrier protein] <=> Acetoacetyl-[acp]. Reaction R04355 (fabF), as in step 1 of module M00083.
Alternative to steps 3-4: Acetyl-CoA + Malonyl-[acyl-carrier protein] <=> Acetoacetyl-[acp]. Acetyl-CoA + Malonyl-[acyl-carrier protein] <=> Acetoacetyl-[acp] + CoA + CO2 (R10707, EC 2.3.1.180). Catalysed by 3-oxoacyl-[acyl-carrier-protein] synthase III: fabH (RHOA_0718).

Pyruvate oxidation, pyruvate => acetyl-CoA (module M00307, complete in this genome)
(1) Pyruvate + Thiamin diphosphate => 2-(alpha-Hydroxyethyl)thiamine diphosphate. Pyruvate + Thiamin diphosphate <=> 2-(alpha-Hydroxyethyl)thiamine diphosphate + CO2 (R00014, EC 1.2.4.1, 2.2.1.6). Catalysed by pyruvate dehydrogenase E1 component subunit alpha: pdhA (RHOA_1188); pyruvate dehydrogenase E1 component subunit beta: pdhB (RHOA_1187); pyruvate dehydrogenase E1 component: RHOA_6044, aceE (RHOA_6050); acetolactate synthase I/II/III large subunit: RHOA_0390, ilvI, RHOA_2009, RHOA_5338, ilvX; acetolactate synthase I/III small subunit: ilvH.
(2) 2-(alpha-Hydroxyethyl)thiamine diphosphate + Enzyme N6-(lipoyl)lysine <=> [Dihydrolipoyllysine-residue acetyltransferase] S-acetyldihydrolipoyllysine + Thiamin diphosphate (R03270, EC 1.2.4.1). Catalysed by pyruvate dehydrogenase E1 component subunit alpha: pdhA; pyruvate dehydrogenase E1 component subunit beta: pdhB; pyruvate dehydrogenase E1 component: RHOA_6044, aceE.
(3) [Dihydrolipoyllysine-residue acetyltransferase] S-acetyldihydrolipoyllysine => Acetyl-CoA + Enzyme N6-(dihydrolipoyl)lysine. Acetyl-CoA + Enzyme N6-(dihydrolipoyl)lysine <=> CoA + [Dihydrolipoyllysine-residue acetyltransferase] S-acetyldihydrolipoyllysine (R02569, EC 2.3.1.12). Catalysed by pyruvate dehydrogenase E2 component (dihydrolipoyllysine-residue acetyltransferase): pdhC (RHOA_1186), acoC (RHOA_1825), RHOA_6051.
Alternative to steps 1-3: Pyruvate <=> Acetyl-CoA. Pyruvate + CoA + NAD+ <=> Acetyl-CoA + CO2 + NADH + H+ (R00209, EC 1.2.1.104). Catalysed by pyruvate dehydrogenase E1 component subunit alpha: pdhA; pyruvate dehydrogenase E1 component subunit beta: pdhB; pyruvate dehydrogenase E1 component: RHOA_6044, aceE; dihydrolipoyl dehydrogenase: lpdA, lpd; pyruvate dehydrogenase E2 component (dihydrolipoyllysine-residue acetyltransferase): pdhC, acoC, RHOA_6051. Alternatively: 2 Reduced ferredoxin + Acetyl-CoA + CO2 + 2 H+ <=> 2 Oxidized ferredoxin + Pyruvate + CoA (R01196, EC 1.2.7.1, 1.2.7.11). Catalysed by 2-oxoglutarate/2-oxoacid ferredoxin oxidoreductase subunit alpha: RHOA_0756, korA; 2-oxoglutarate/2-oxoacid ferredoxin oxidoreductase subunit beta: RHOA_0755, korB; pyruvate-ferredoxin/flavodoxin oxidoreductase: RHOA_6240. Alternatively: Pyruvate + CoA + Oxidized flavodoxin <=> Acetyl-CoA + CO2 + Reduced flavodoxin (R10866, EC 1.2.8.1). Catalysed by pyruvate-ferredoxin/flavodoxin oxidoreductase: RHOA_6240.
(4) Enzyme N6-(dihydrolipoyl)lysine <=> Enzyme N6-(lipoyl)lysine. Reaction R07618 (lpdA, lpd), as in step 6 of module M00009.

dTDP-L-Rha biosynthesis, Glc-1P => dTDP-L-Rha (module M00793, complete in this genome)
(1) D-Glucose 1-phosphate <=> dTDP-glucose. dTTP + D-Glucose 1-phosphate <=> Diphosphate + dTDP-glucose (R02328, EC 2.7.7.24). Catalysed by glucose-1-phosphate thymidylyltransferase: RHOA_0746, rffH (RHOA_2366).
(2) dTDP-glucose <=> dTDP-4-oxo-6-deoxy-D-glucose. dTDP-glucose <=> dTDP-4-oxo-6-deoxy-D-glucose + H2O (R06513, EC 4.2.1.46). Catalysed by dTDP-glucose 4,6-dehydratase: rffG (RHOA_2367).
(3) dTDP-4-oxo-6-deoxy-D-glucose <=> dTDP-4-dehydro-beta-L-rhamnose (R06514, EC 5.1.3.13). Catalysed by dTDP-4-dehydrorhamnose 3,5-epimerase: rmlC (RHOA_0172), rfbC (RHOA_2365), RHOA_4653.
(4) dTDP-4-dehydro-beta-L-rhamnose <=> dTDP-L-rhamnose. dTDP-L-rhamnose + NADP+ <=> dTDP-4-dehydro-beta-L-rhamnose + NADPH + H+ (R02777, EC 1.1.1.133). Catalysed by dTDP-4-dehydrorhamnose reductase: RHOA_2364.

Lipoic acid biosynthesis, plants and bacteria, octanoyl-ACP => dihydrolipoyl-E2/H (module M00881, complete in this genome)
(1) Octanoyl-[acp] <=> [Lipoyl-carrier protein E2]-N6-octanoyl-L-lysine. Octanoyl-[acp] + Lipoyl-carrier protein E2 <=> [Lipoyl-carrier protein E2]-N6-octanoyl-L-lysine + Acyl-carrier protein (R12427, EC 2.3.1.181). Catalysed by lipoyl(octanoyl) transferase: lipB (RHOA_5239).
(2) [Lipoyl-carrier protein E2]-N6-octanoyl-L-lysine <=> Enzyme N6-(dihydrolipoyl)lysine. [Lipoyl-carrier protein E2]-N6-octanoyl-L-lysine + [Fe-S] cluster scaffold protein carrying a [4Fe-4S]2+ cluster + 2 S-Adenosyl-L-methionine + 2 Reduced [2Fe-2S] ferredoxin + 8 H+ <=> Enzyme N6-(dihydrolipoyl)lysine + [Fe-S] cluster scaffold protein + 2 Hydrogen sulfide + 4 Fe2+ + 2 L-Methionine + 2 5'-Deoxyadenosine + 2 Oxidized [2Fe-2S] ferredoxin (R12423, EC 2.8.1.8). Catalysed by lipoyl synthase: lipA (RHOA_1183).
(3) From the substrate of step 1: Octanoyl-[acp] <=> [Glycine cleavage system H]-N6-octanoyl-L-lysine. Octanoyl-[acp] + Glycine cleavage system H <=> [Glycine cleavage system H]-N6-octanoyl-L-lysine + Acyl-carrier protein (R12428, EC 2.3.1.181). Catalysed by lipoyl(octanoyl) transferase: lipB.
(4) [Glycine cleavage system H]-N6-octanoyl-L-lysine <=> Dihydrolipoylprotein. [Glycine cleavage system H]-N6-octanoyl-L-lysine + [Fe-S] cluster scaffold protein carrying a [4Fe-4S]2+ cluster + 2 S-Adenosyl-L-methionine + 2 Reduced [2Fe-2S] ferredoxin + 8 H+ <=> Dihydrolipoylprotein + [Fe-S] cluster scaffold protein + 2 Hydrogen sulfide + 4 Fe2+ + 2 L-Methionine + 2 5'-Deoxyadenosine + 2 Oxidized [2Fe-2S] ferredoxin (R12424, EC 2.8.1.8). Catalysed by lipoyl synthase: lipA.

Zeaxanthin biosynthesis, lycopene => beta-carotene => zeaxanthin (module M01045, complete in this genome)
(1) Lycopene <=> gamma-Carotene (R05341, EC 5.5.1.19). Catalysed by lycopene beta-cyclase: crtY (RHOA_2893).
(2) gamma-Carotene <=> beta-Carotene (R03824, EC 5.5.1.19). Catalysed by lycopene beta-cyclase: crtY.
(3) beta-Carotene => beta-Cryptoxanthin. beta-Carotene + 2 Reduced ferredoxin + H+ + Oxygen <=> beta-Cryptoxanthin + 2 Oxidized ferredoxin + H2O (R07558, EC 1.14.15.24). Catalysed by beta-carotene 3-hydroxylase: crtZ (RHOA_2894).
(4) beta-Cryptoxanthin => Zeaxanthin. beta-Cryptoxanthin + 2 Reduced ferredoxin + H+ + Oxygen <=> Zeaxanthin + 2 Oxidized ferredoxin + H2O (R07559, EC 1.14.15.24). Catalysed by beta-carotene 3-hydroxylase: crtZ.

Serine biosynthesis, glycerate-3P => serine (module M00020, complete in this genome)
(1) 3-Phospho-D-glycerate <=> 3-Phosphonooxypyruvate. 3-Phospho-D-glycerate + NAD+ <=> 3-Phosphonooxypyruvate + NADH + H+ (R01513, EC 1.1.1.95). Catalysed by D-3-phosphoglycerate dehydrogenase / 2-oxoglutarate reductase: serA (RHOA_1080), RHOA_1477, RHOA_1867, RHOA_2816, RHOA_5536, serA (RHOA_5821).
(2) 3-Phosphonooxypyruvate <=> O-Phospho-L-serine. O-Phospho-L-serine + 2-Oxoglutarate <=> 3-Phosphonooxypyruvate + L-Glutamate (R04173, EC 2.6.1.52). Catalysed by phosphoserine aminotransferase: serC (RHOA_1081).
(3) O-Phospho-L-serine <=> L-Serine. O-Phospho-L-serine + H2O <=> L-Serine + Orthophosphate (R00582, EC 3.1.3.3). Catalysed by phosphoserine phosphatase: RHOA_1483.

Proline biosynthesis, glutamate => proline (module M00015, complete in this genome)
(1) L-Glutamate <=> L-Glutamyl 5-phosphate. ATP + L-Glutamate <=> ADP + L-Glutamyl 5-phosphate (R00239, EC 2.7.2.11). Catalysed by glutamate 5-kinase: proB (RHOA_1641).
(2) L-Glutamyl 5-phosphate <=> L-Glutamate 5-semialdehyde. L-Glutamate 5-semialdehyde + Orthophosphate + NADP+ <=> L-Glutamyl 5-phosphate + NADPH + H+ (R03313, EC 1.2.1.41). Catalysed by glutamate-5-semialdehyde dehydrogenase: proA (RHOA_6100).
(3) L-Glutamate 5-semialdehyde <=> (S)-1-Pyrroline-5-carboxylate. L-Glutamate 5-semialdehyde <=> (S)-1-Pyrroline-5-carboxylate + H2O (R03314). Non-enzymatic.
(4) (S)-1-Pyrroline-5-carboxylate <=> L-Proline. L-Proline + NADP+ <=> (S)-1-Pyrroline-5-carboxylate + NADPH + H+ (R01251, EC 1.5.1.2). Catalysed by pyrroline-5-carboxylate reductase: proC (RHOA_1571).

UDP-Glc biosynthesis, Glc => UDP-Glc (module M00549, complete in this genome)
(1) alpha-D-Glucose <=> alpha-D-Glucose 6-phosphate. Reaction R01786 (glk), as in step 1 of module M00001.
(2) alpha-D-Glucose 6-phosphate <=> D-Glucose 1-phosphate. D-Glucose 1-phosphate <=> alpha-D-Glucose 6-phosphate (R00959, EC 5.4.2.2). Catalysed by phosphoglucomutase: pgm (RHOA_2193).
(3) D-Glucose 1-phosphate <=> UDP-glucose. UTP + D-Glucose 1-phosphate <=> Diphosphate + UDP-glucose (R00289, EC 2.7.7.9). Catalysed by UTP--glucose-1-phosphate uridylyltransferase: celA (RHOA_5242).

Assimilatory nitrate reduction, nitrate => ammonia (module M00531, complete in this genome)
(1) Nitrate <=> Nitrite. Nitrite + Acceptor + H2O <=> Nitrate + Reduced acceptor (R00798, EC 1.7.99.-). Catalysed by assimilatory nitrate reductase catalytic subunit: nasA (RHOA_6207); nitrate reductase (cytochrome): napA (RHOA_3195); nitrate reductase (cytochrome), electron transfer subunit: napB (RHOA_3194).
(2) Nitrite <=> Ammonia. Ammonia + 3 NAD+ + 2 H2O <=> Nitrite + 3 NADH + 3 H+ (R00787, EC 1.7.1.4). Catalysed by nitrite reductase [NAD(P)H] small subunit: RHOA_6208; nitrite reductase [NAD(P)H] large subunit: nasD (RHOA_6209). Alternatively: Ammonia + 3 NADP+ + 2 H2O <=> Nitrite + 3 NADPH + 3 H+ (R00789, EC 1.7.1.4). Catalysed by nitrite reductase [NAD(P)H] small subunit: RHOA_6208; nitrite reductase [NAD(P)H] large subunit: nasD.

Phosphatidylcholine (PC) biosynthesis, PE => PC (module M00091, complete in this genome)
(1) Phosphatidylethanolamine <=> Phosphatidyl-N-methylethanolamine. S-Adenosyl-L-methionine + Phosphatidylethanolamine <=> S-Adenosyl-L-homocysteine + Phosphatidyl-N-methylethanolamine (R02056, EC 2.1.1.17). Catalysed by phosphatidylethanolamine/phosphatidyl-N-methylethanolamine N-methyltransferase: RHOA_1223, pmtA (RHOA_2040), RHOA_2157.
(2) Phosphatidyl-N-methylethanolamine <=> Phosphatidyl-N-dimethylethanolamine. S-Adenosyl-L-methionine + Phosphatidyl-N-methylethanolamine <=> S-Adenosyl-L-homocysteine + Phosphatidyl-N-dimethylethanolamine (R03424, EC 2.1.1.71). Catalysed by phosphatidylethanolamine/phosphatidyl-N-methylethanolamine N-methyltransferase: RHOA_1223, pmtA, RHOA_2157.
